Pyruvate metabolism in Cloacibacillus porcorum (metagenomic species pangenome msp_0279)
Subsystem of Gut microbiome atlas model msp_0279, a genome-scale metabolic model of Cloacibacillus porcorum (metagenomic species pangenome msp_0279). It holds 11 reactions.
The model file names no subsystems; reactions are grouped by the subsystem or pathway that their identifiers have in BiGG, VMH, KEGG or MetaCyc, so a group may be only a fragment of its pathway.

1. (S)-Malate:NADP+ oxidoreductase(oxaloacetate-decarboxylating) (rxn00159), EC 1.1.1.38, 1.1.1.39, 1.1.1.40, 4.1.1.3
   NAD + L-Malate <-> NADH + CO2 + Pyruvate  (cytosol)

2. ATP:pyruvate,water phosphotransferase (rxn00147), EC 2.7.9.2
   H2O + ATP + Pyruvate -> Phosphate + AMP + Phosphoenolpyruvate + H+  (cytosol)

3. ATP:pyruvate,orthophosphate phosphotransferase (rxn00151), EC 2.7.9.1
   PPi + AMP + Phosphoenolpyruvate -> ATP + Phosphate + Pyruvate + H+  (cytosol)

4. Acetyl-CoA:formate C-acetyltransferase (rxn00157), EC 2.3.1.54
   CoA + Pyruvate -> Acetyl-CoA + Formate  (cytosol)

5. Acetyl-CoA:propanoate CoA-transferase (rxn00677), EC 2.8.3.1
   Acetyl-CoA + Propionate <-> Acetate + Propionyl-CoA  (cytosol)

6. (S)-Malate:NADP+ oxidoreductase(oxaloacetate-decarboxylating) (rxn00161), EC 1.1.1.38, 1.1.1.39, 1.1.1.40, 4.1.1.3
   NADP + L-Malate <-> NADPH + CO2 + Pyruvate  (cytosol)

7. NTP:pyruvate O2-phosphotransferase (rxn01667), EC 2.7.1.40
   Phosphoenolpyruvate + NDP -> Pyruvate + NTP  (cytosol)

8. Oxaloacetate carboxy-lyase (rxn00162), EC 4.1.1.3
   Oxaloacetate + H+ -> CO2 + Pyruvate  (cytosol)

9. S-(2-Hydroxyacyl)glutathione hydrolase (rxn01274), EC 3.1.2.6
   H2O + (R)-S-Lactoylglutathione -> GSH + H+ + D-Lactate  (cytosol)

10. (R)-S-Lactoylglutathione methylglyoxal-lyase (isomerizing) (rxn01834), EC 4.4.1.5
   (R)-S-Lactoylglutathione -> GSH + 2-Oxopropanal  (cytosol)

11. (R)-Lactaldehyde:NAD+ oxidoreductase (rxn01831), EC 1.1.1.78, 1.1.1.79, 1.1.1.21
   NADH + H+ + 2-Oxopropanal -> NAD + D-Lactaldehyde  (cytosol)